One subsystem of Parvimonas sp oral taxon 110 str F0139 (ModelSEED/AGORA2_models), a genome-scale metabolic model of Parvimonas sp. oral taxon 110: 44 reactions and 31 genes.
The model file names no subsystems; reactions are grouped by the subsystem or pathway that their identifiers have in BiGG, VMH, KEGG or MetaCyc, so a group may be only a fragment of its pathway.

1. N-Acetyl-D-glucosamine transport via PEP:Pyr PTS, EC 2.7.1.69
   N-acetyl-D-glucosamine [extracellular] + Phosphoenolpyruvate [cytoplasm] -> N-acetyl-D-glucosamine 6-phosphate(2-) [cytoplasm] + Pyruvate [cytoplasm]
   Genes: unknown gene and HMPREF9126_RS02835 and unknown genes

2. Adenosylcobalamin transport via ABC system
   Adenosylcobalamin [extracellular] + ATP [cytoplasm] + H2O [cytoplasm] -> Adenosylcobalamin [cytoplasm] + ADP [cytoplasm] + H+ [cytoplasm] + phosphate [cytoplasm]
   Genes: unknown genes and HMPREF9126_RS04025

3. arbutin transport via PEP:Pyr PTS
   Arbutin [extracellular] + Phosphoenolpyruvate [cytoplasm] -> Arbutin 6-phosphate [cytoplasm] + Pyruvate [cytoplasm]
   Genes: HMPREF9126_RS02835 and unknown genes

4. L-aspartate reversible transport via proton symport
   L-aspartate [extracellular] + H+ [extracellular] <-> L-aspartate [cytoplasm] + H+ [cytoplasm]

5. Cob(II)alamin transport via ABC system
   ATP [cytoplasm] + Cob(II)alamin [extracellular] + H2O [cytoplasm] -> ADP [cytoplasm] + Cob(II)alamin [cytoplasm] + H+ [cytoplasm] + phosphate [cytoplasm]
   Genes: HMPREF9126_RS04025 and unknown genes

6. cadmium transport out via ABC system, EC 3.6.3.3, 3.6.3.46
   ATP [cytoplasm] + Cadmium [cytoplasm] + H2O [cytoplasm] -> ADP [cytoplasm] + Cadmium [extracellular] + H+ [cytoplasm] + phosphate [cytoplasm]
   Genes: HMPREF9126_RS07820 or HMPREF9126_RS02575

7. cobalt transport in/out via permease (no H+)
   Co2+ [cytoplasm] <-> Co2+ [extracellular]

8. chromate transport out via proton antiport
   chromate [cytoplasm] + H+ [extracellular] <-> chromate [extracellular] + H+ [cytoplasm]
   Genes: HMPREF9126_RS03785

9. iron (II) transport via ABC system
   ATP [cytoplasm] + Fe2+ [extracellular] + H2O [cytoplasm] -> ADP [cytoplasm] + Fe2+ [cytoplasm] + H+ [cytoplasm] + phosphate [cytoplasm]

10. iron (III) transport via ABC system, EC 3.6.3.30
   ATP [cytoplasm] + Fe3+ [extracellular] + H2O [cytoplasm] -> ADP [cytoplasm] + Fe3+ [cytoplasm] + H+ [cytoplasm] + phosphate [cytoplasm]

11. Folate Transport via Proton Symport
   Folate [extracellular] + H+ [extracellular] <-> Folate [cytoplasm] + H+ [cytoplasm]

12. D-fructose transport via PEP:Pyr PTS
   D-Fructose [extracellular] + Phosphoenolpyruvate [cytoplasm] -> D-Fructose 1-phosphate [cytoplasm] + Pyruvate [cytoplasm]
   Genes: unknown genes and HMPREF9126_RS02835 and unknown gene

13. Galactitol transport via PEP:Pyr PTS
   galactitol [extracellular] + Phosphoenolpyruvate [cytoplasm] -> Galactitol 1-phosphate [cytoplasm] + Pyruvate [cytoplasm]
   Genes: unknown gene and HMPREF9126_RS02835 and unknown genes

14. D-glucosamine transport via PEP:Pyr PTS
   D-Glucosamine [extracellular] + Phosphoenolpyruvate [cytoplasm] -> D-Glucosamine 6-phosphate [cytoplasm] + Pyruvate [cytoplasm]
   Genes: HMPREF9126_RS02835 and unknown gene

15. D-glucose transport via PEP:Pyr PTS
   D-glucose [extracellular] + Phosphoenolpyruvate [cytoplasm] -> D-Glucose 6-phosphate [cytoplasm] + Pyruvate [cytoplasm]
   Genes: unknown genes and HMPREF9126_RS02835 and unknown genes

16. L-glutamate transport via proton symport, reversible
   L-glutamate [extracellular] + H+ [extracellular] <-> L-glutamate [cytoplasm] + H+ [cytoplasm]
   Genes: HMPREF9126_RS03075 or HMPREF9126_RS05000

17. Gly-Cys ABC transporter
   ATP [cytoplasm] + Gly-Cys [extracellular] + H2O [cytoplasm] -> ADP [cytoplasm] + Gly-Cys [cytoplasm] + H+ [cytoplasm] + phosphate [cytoplasm]
   Genes: HMPREF9126_RS06475 or HMPREF9126_RS06465 or HMPREF9126_RS06480 or HMPREF9126_RS07115 or HMPREF9126_RS07120

18. Glycyl-L-tyrosine transport via ABC system
   ATP [cytoplasm] + Glycyl-L-tyrosine [extracellular] + H2O [cytoplasm] -> ADP [cytoplasm] + Glycyl-L-tyrosine [cytoplasm] + H+ [cytoplasm] + phosphate [cytoplasm]
   Genes: HMPREF9126_RS06475 or HMPREF9126_RS06465 or HMPREF9126_RS06480 or HMPREF9126_RS07120 or HMPREF9126_RS07115

19. Heme transport via ABC system, EC 3.6.3.41
   ATP [cytoplasm] + H2O [cytoplasm] + Protoheme [extracellular] -> ADP [cytoplasm] + H+ [cytoplasm] + Protoheme [cytoplasm] + phosphate [cytoplasm]

20. L-histidine reversible transport via proton symport
   H+ [extracellular] + L-histidine [extracellular] <-> H+ [cytoplasm] + L-histidine [cytoplasm]

21. L-isoleucine reversible transport via proton symport
   H+ [extracellular] + L-isoleucine [extracellular] <-> H+ [cytoplasm] + L-isoleucine [cytoplasm]
   Genes: HMPREF9126_RS05875 or HMPREF9126_RS06610

22. L-leucine reversible transport via proton symport
   H+ [extracellular] + L-leucine [extracellular] <-> H+ [cytoplasm] + L-leucine [cytoplasm]
   Genes: HMPREF9126_RS06610 or HMPREF9126_RS05875

23. maltose transport via PEP:Pyr PTS
   Maltose [extracellular] + Phosphoenolpyruvate [cytoplasm] -> Maltose 6-phosphate [cytoplasm] + Pyruvate [cytoplasm]
   Genes: unknown genes and HMPREF9126_RS02835 and unknown gene

24. D-mannose transport via PEP:Pyr PTS
   D-Mannose [extracellular] + Phosphoenolpyruvate [cytoplasm] -> D-Mannose 6-phosphate [cytoplasm] + Pyruvate [cytoplasm]
   Genes: unknown genes and HMPREF9126_RS02835

25. magnesium transport via ABC system, EC 3.6.3.2
   ATP [cytoplasm] + H2O [cytoplasm] + magnesium [extracellular] -> ADP [cytoplasm] + H+ [cytoplasm] + magnesium [cytoplasm] + phosphate [cytoplasm]

26. mannitol transport via PEP:Pyr PTS
   D-Mannitol [extracellular] + Phosphoenolpyruvate [cytoplasm] -> D-Mannitol 1-phosphate [cytoplasm] + Pyruvate [cytoplasm]
   Genes: unknown genes and HMPREF9126_RS02835

27. manganese transport via ABC system, EC 3.6.3.35
   ATP [cytoplasm] + H2O [cytoplasm] + Mn2+ [extracellular] -> ADP [cytoplasm] + H+ [cytoplasm] + Mn2+ [cytoplasm] + phosphate [cytoplasm]
   Genes: unknown gene and HMPREF9126_RS05675 and HMPREF9126_RS05665 and HMPREF9126_RS05670

28. L-phenylalanine reversible transport via proton symport
   H+ [extracellular] + L-phenylalanine [extracellular] <-> H+ [cytoplasm] + L-phenylalanine [cytoplasm]

29. phosphate transport via ABC system, EC 3.6.3.27
   ATP [cytoplasm] + H2O [cytoplasm] + phosphate [extracellular] -> ADP [cytoplasm] + H+ [cytoplasm] + 2 phosphate [cytoplasm]
   Genes: HMPREF9126_RS03740 and HMPREF9126_RS03745 and HMPREF9126_RS03750 and HMPREF9126_RS03735

30. Putrescine-ABC transport, EC 3.6.3.31
   ATP [cytoplasm] + H2O [cytoplasm] + Putrescine [extracellular] -> ADP [cytoplasm] + H+ [cytoplasm] + phosphate [cytoplasm] + Putrescine [cytoplasm]
   Genes: unknown gene and (HMPREF9126_RS02670 or HMPREF9126_RS05650) and unknown gene and HMPREF9126_RS02655 and unknown gene and (HMPREF9126_RS02665 or HMPREF9126_RS04810) and (HMPREF9126_RS04805 or HMPREF9126_RS02660)

31. salicin transport via PEP:Pyr PTS
   Phosphoenolpyruvate [cytoplasm] + Salicin [extracellular] -> Pyruvate [cytoplasm] + Salicin 6-phosphate [cytoplasm]
   Genes: unknown genes and HMPREF9126_RS02835

32. sulfate transport in via proton symport
   H+ [extracellular] + sulfate [extracellular] <-> H+ [cytoplasm] + sulfate [cytoplasm]

33. spermidine transport via ABC system, EC 3.6.3.31
   ATP [cytoplasm] + H2O [cytoplasm] + Spermidine [extracellular] -> ADP [cytoplasm] + H+ [cytoplasm] + phosphate [cytoplasm] + Spermidine [cytoplasm]
   Genes: unknown gene and (HMPREF9126_RS05650 or HMPREF9126_RS02670) and HMPREF9126_RS02655 and unknown gene and (HMPREF9126_RS04805 or HMPREF9126_RS02660) and (HMPREF9126_RS02665 or HMPREF9126_RS04810) and unknown gene

34. sucrose transport via PEP:Pyr PTS, EC 2.7.1.69
   Phosphoenolpyruvate [cytoplasm] + Sucrose [extracellular] -> Pyruvate [cytoplasm] + Sucrose 6-phosphate [cytoplasm]
   Genes: unknown genes and HMPREF9126_RS02835 and unknown gene

35. L-threonine reversible transport via proton symport
   H+ [extracellular] + L-threonine [extracellular] <-> H+ [cytoplasm] + L-threonine [cytoplasm]

36. trehalose transport via PEP:Pyr PTS, EC 2.7.1.69
   Phosphoenolpyruvate [cytoplasm] + Trehalose [extracellular] -> Pyruvate [cytoplasm] + alpha,alpha-Trehalose 6-phosphate [cytoplasm]
   Genes: HMPREF9126_RS02835 and unknown genes

37. L-tryptophan reversible transport via proton symport
   H+ [extracellular] + L-tryptophan [extracellular] <-> H+ [cytoplasm] + L-tryptophan [cytoplasm]

38. L-tyrosine reversible transport via proton symport
   H+ [extracellular] + L-tyrosine [extracellular] <-> H+ [cytoplasm] + L-tyrosine [cytoplasm]

39. L-valine reversible transport via proton symport
   H+ [extracellular] + L-valine [extracellular] <-> H+ [cytoplasm] + L-valine [cytoplasm]
   Genes: HMPREF9126_RS05875 or HMPREF9126_RS06610

40. zinc transport via ABC system, EC 3.6.3.5
   ATP [cytoplasm] + H2O [cytoplasm] + Zinc [extracellular] -> ADP [cytoplasm] + H+ [cytoplasm] + phosphate [cytoplasm] + Zinc [cytoplasm]
   Genes: (HMPREF9126_RS03480 or HMPREF9126_RS06050) and unknown genes

41. Y+Lat2 Utilized Transport
   L-arginine [extracellular] + Ornithine [cytoplasm] <-> L-arginine [cytoplasm] + Ornithine [extracellular]
   Genes: HMPREF9126_RS04450

42. Major Facilitator(MFS) TCDB:2.A.1.14.6
   Chloride [extracellular] <-> Chloride [cytoplasm]

43. Copper transport via ABC system, EC 3.6.3.4
   ATP [cytoplasm] + Cu2+ [extracellular] + H2O [cytoplasm] -> ADP [cytoplasm] + Cu2+ [cytoplasm] + H+ [cytoplasm] + phosphate [cytoplasm]
   Genes: HMPREF9126_RS07820 or HMPREF9126_RS02575

44. Copper export via ATPase, EC 3.6.3, 3.6.3.4
   ATP [cytoplasm] + Cu2+ [cytoplasm] + H2O [cytoplasm] -> ADP [cytoplasm] + Cu2+ [extracellular] + H+ [cytoplasm] + phosphate [cytoplasm]
   Genes: HMPREF9126_RS07820 or HMPREF9126_RS02575

Subsystem: Transport